# Glycolate and Glyoxylate Degradation (SMP0403722)

Organism: Acinetobacter calcoaceticus PHEA-2
Category: Metabolite Pathway / Metabolic
Propagated by homology from SMP0000847

## Summary
Glycolic acid is introduced into the cytoplasm through either a glycolate / lactate:H+ symporter or a acetate / glycolate transporter. Once inside, glycolic acid reacts with an oxidized electron-transfer flavoprotein through a glycolate oxidase resulting in a reduced acceptor and glyoxylic acid. Glyoxylic acid can also be obtained from the introduction of glyoxylic acid. It can also be obtained from the metabolism of (S)-allantoin. S-allantoin is introduced into the cytoplasm through a purine and pyrimidine transporter(allantoin specific). Once inside, the compound reacts with water through a allantoinase resulting in hydrogen ion and allantoic acid. Allantoic acid then reacts with water and hydrogen ion through a allantoate amidohydrolase resulting in a carbon dioxide, ammonium and S-ureidoglycine. The latter compound reacts with water through a S-ureidoglycine aminohydrolase resulting in ammonium and S-ureidoglycolic acid which in turn reacts with a Ureidoglycolate lyase resulting in urea and glyoxylic acid. Glyoxylic acid can either be metabolized into L-malic acid by a reaction with acetyl-CoA and Water through a malate synthase G which also releases hydrogen ion and Coenzyme A. L-malic acid is then incorporated into the TCA cycle. Glyoxylic acid can also be metabolized by glyoxylate carboligase, releasing a carbon dioxide and tartronate semialdehyde. The latter compound is then reduced by an NADH driven tartronate semialdehyde reductase 2 resulting in glyceric acid. Glyceric acid is phosphorylated by a glycerate kinase 2 resulting in a 3-phosphoglyceric acid. This compound is then integrated into various other pathways: cysteine biosynthesis, serine biosynthesis and glycolysis and pyruvate dehydrogenase.